Pathway: Biosynthesis of secondary metabolites - Chlorella variabilis (part 2 of 4)
KEGG pathway cvr01110
Organism: Chlorella variabilis (Eukaryotes > Plants > Green algae > Trebouxiophyceae)
Projected from a reference pathway through KEGG orthologs, so not all of it need apply to this organism.

Jasmonic acid biosynthesis (module M00113, partly present)
Step 15: (+)-7-Isojasmonic acid CoA => (+)-7-Isojasmonic acid. Reaction R07902. No gene is listed for this step.

Photorespiration (module M00532, partly present)
Step 1: D-Ribulose 1,5-bisphosphate <=> 2-Phosphoglycolate + 3-Phospho-D-glycerate. D-Ribulose 1,5-bisphosphate + Oxygen <=> 3-Phospho-D-glycerate + 2-Phosphoglycolate (R03140, EC 4.1.1.39). Catalysed by ribulose-bisphosphate carboxylase large chain: rbcL (ChvaP_p029); ribulose-bisphosphate carboxylase small chain: CHLNCDRAFT_29368, CHLNCDRAFT_59545.
Step 2: 2-Phosphoglycolate <=> Glycolate. 2-Phosphoglycolate + H2O <=> Glycolate + Orthophosphate (R01334, EC 3.1.3.18). Catalysed by phosphoglycolate phosphatase: CHLNCDRAFT_24143, CHLNCDRAFT_58743.
Step 3: Glycolate + Oxygen <=> Glyoxylate + Hydrogen peroxide (R00475, EC 1.1.3.15). Catalysed by (S)-2-hydroxy-acid oxidase: CHLNCDRAFT_16948.
Step 4: Hydrogen peroxide <=> Oxygen. 2 Hydrogen peroxide <=> Oxygen + 2 H2O (R00009, EC 1.11.1.6). Catalysed by catalase: CHLNCDRAFT_57817.
Step 5: From the product of step 3: Glyoxylate + L-Glutamate <=> 2-Oxoglutarate + Glycine. Glycine + 2-Oxoglutarate <=> Glyoxylate + L-Glutamate (R00372, EC 2.6.1.4, 2.6.1.44). Catalysed by alanine-glyoxylate transaminase / (R)-3-amino-2-methylpropionate-pyruvate transaminase: CHLNCDRAFT_143782; alanine-glyoxylate transaminase / serine-glyoxylate transaminase / serine-pyruvate transaminase: CHLNCDRAFT_29321, CHLNCDRAFT_33614, CHLNCDRAFT_48400; glutamate--glyoxylate aminotransferase: CHLNCDRAFT_57929.
  Alternative to step 5: Glyoxylate => Glycine. L-Alanine + Glyoxylate <=> Pyruvate + Glycine (R00369, EC 2.6.1.44). Catalysed by alanine-glyoxylate transaminase / (R)-3-amino-2-methylpropionate-pyruvate transaminase: CHLNCDRAFT_143782; alanine-glyoxylate transaminase / serine-glyoxylate transaminase / serine-pyruvate transaminase: CHLNCDRAFT_29321, CHLNCDRAFT_33614, CHLNCDRAFT_48400; glutamate--glyoxylate aminotransferase: CHLNCDRAFT_57929.
Step 6: Glycine <=> L-Serine. 5,10-Methylenetetrahydrofolate + Glycine + H2O <=> Tetrahydrofolate + L-Serine (R00945, EC 2.1.2.1). Catalysed by glycine hydroxymethyltransferase: CHLNCDRAFT_35692, CHLNCDRAFT_37570, CHLNCDRAFT_56614.
Step 7: L-Serine + Glyoxylate <=> Hydroxypyruvate + Glycine (R00588, EC 2.6.1.45). Catalysed by alanine-glyoxylate transaminase / serine-glyoxylate transaminase / serine-pyruvate transaminase: CHLNCDRAFT_29321, CHLNCDRAFT_33614, CHLNCDRAFT_48400.
Step 8: Hydroxypyruvate <=> D-Glycerate. D-Glycerate + NAD+ <=> Hydroxypyruvate + NADH + H+ (R01388, EC 1.1.1.29). Catalysed by glycerate dehydrogenase: CHLNCDRAFT_33616. Alternatively: D-Glycerate + NADP+ <=> Hydroxypyruvate + NADPH + H+ (R01392, EC 1.1.1.79). Catalysed by glyoxylate/succinic semialdehyde reductase: CHLNCDRAFT_133685.
Step 9: D-Glycerate <=> 3-Phospho-D-glycerate. ATP + D-Glycerate <=> ADP + 3-Phospho-D-glycerate (R01514, EC 2.7.1.31). Catalysed by D-glycerate 3-kinase: CHLNCDRAFT_30404.
Step 10: From the product of step 7: Glycine <=> Ammonia. Glycine + Tetrahydrofolate + NAD+ <=> 5,10-Methylenetetrahydrofolate + Ammonia + CO2 + NADH + H+ (R01221, EC 1.4.1.27). Catalysed by dihydrolipoyl dehydrogenase: CHLNCDRAFT_48339, CHLNCDRAFT_58327; glycine cleavage system T protein (aminomethyltransferase): CHLNCDRAFT_30552; glycine cleavage system H protein: CHLNCDRAFT_32297.

Phylloquinone biosynthesis, chorismate (+ phytyl-PP) => phylloquinol (module M00932, partly present)
Step 1: Chorismate <=> Isochorismate (R01717, EC 5.4.4.2). Catalysed by isochorismate synthase / 2-succinyl-5-enolpyruvyl-6-hydroxy-3-cyclohexene-1-carboxylate synthase / 2-succinyl-6-hydroxy-2,4-cyclohexadiene-1-carboxylate synthase / o-succinylbenzoate synthase: CHLNCDRAFT_137782.
Step 2: Isochorismate <=> 2-Succinyl-5-enolpyruvyl-6-hydroxy-3-cyclohexene-1-carboxylate. Isochorismate + 2-Oxoglutarate <=> 2-Succinyl-5-enolpyruvyl-6-hydroxy-3-cyclohexene-1-carboxylate + CO2 (R08165, EC 2.2.1.9). Catalysed by isochorismate synthase / 2-succinyl-5-enolpyruvyl-6-hydroxy-3-cyclohexene-1-carboxylate synthase / 2-succinyl-6-hydroxy-2,4-cyclohexadiene-1-carboxylate synthase / o-succinylbenzoate synthase: CHLNCDRAFT_137782.
Step 3: 2-Succinyl-5-enolpyruvyl-6-hydroxy-3-cyclohexene-1-carboxylate <=> (1R,6R)-6-Hydroxy-2-succinylcyclohexa-2,4-diene-1-carboxylate. 2-Succinyl-5-enolpyruvyl-6-hydroxy-3-cyclohexene-1-carboxylate <=> (1R,6R)-6-Hydroxy-2-succinylcyclohexa-2,4-diene-1-carboxylate + Pyruvate (R08166, EC 4.2.99.20). Catalysed by isochorismate synthase / 2-succinyl-5-enolpyruvyl-6-hydroxy-3-cyclohexene-1-carboxylate synthase / 2-succinyl-6-hydroxy-2,4-cyclohexadiene-1-carboxylate synthase / o-succinylbenzoate synthase: CHLNCDRAFT_137782.
Step 4: (1R,6R)-6-Hydroxy-2-succinylcyclohexa-2,4-diene-1-carboxylate <=> 2-Succinylbenzoate. 2-Succinylbenzoate + H2O <=> (1R,6R)-6-Hydroxy-2-succinylcyclohexa-2,4-diene-1-carboxylate (R04031, EC 4.2.1.113). Catalysed by isochorismate synthase / 2-succinyl-5-enolpyruvyl-6-hydroxy-3-cyclohexene-1-carboxylate synthase / 2-succinyl-6-hydroxy-2,4-cyclohexadiene-1-carboxylate synthase / o-succinylbenzoate synthase: CHLNCDRAFT_137782.
Step 5: 2-Succinylbenzoate <=> 2-Succinylbenzoyl-CoA. ATP + 2-Succinylbenzoate + CoA <=> AMP + Diphosphate + 2-Succinylbenzoyl-CoA (R04030, EC 6.2.1.26). Catalysed by o-succinylbenzoate---CoA ligase: CHLNCDRAFT_133905.
Step 6: 2-Succinylbenzoyl-CoA <=> 1,4-Dihydroxy-2-naphthoyl-CoA. 2-Succinylbenzoyl-CoA <=> 1,4-Dihydroxy-2-naphthoyl-CoA + H2O (R07263, EC 4.1.3.36). Catalysed by naphthoate synthase: CHLNCDRAFT_139232.
Step 7: 1,4-Dihydroxy-2-naphthoyl-CoA <=> 1,4-Dihydroxy-2-naphthoate. Reaction R07262. No gene is listed for this step.
Step 8: 1,4-Dihydroxy-2-naphthoate => 2-Carboxy-1,4-naphthoquinone. Reaction R12254. No gene is listed for this step.
Step 9: 2-Carboxy-1,4-naphthoquinone + Phytyl diphosphate <=> 2-Phytyl-1,4-naphthoquinone. Phytyl diphosphate + 2-Carboxy-1,4-naphthoquinone <=> 2-Phytyl-1,4-naphthoquinone + Diphosphate + CO2 (R12255, EC 2.5.1.130). Catalysed by 2-carboxy-1,4-naphthoquinone phytyltransferase: CHLNCDRAFT_48633.
Step 10: 2-Phytyl-1,4-naphthoquinone <=> Demethylphylloquinol. Reaction R11061. No gene is listed for this step.
Step 11: Demethylphylloquinol <=> Phylloquinol. Demethylphylloquinol + S-Adenosyl-L-methionine <=> Phylloquinol + S-Adenosyl-L-homocysteine (R04994, EC 2.1.1.329). Catalysed by demethylphylloquinol methyltransferase: CHLNCDRAFT_48897.

Lysine biosynthesis, DAP aminotransferase pathway, aspartate => lysine (module M00527, partly present)
Step 1: L-Aspartate <=> 4-Phospho-L-aspartate. Reaction R00480 (CHLNCDRAFT_134660), as in step 1 of module M00018.
Step 2: 4-Phospho-L-aspartate <=> L-Aspartate 4-semialdehyde. Reaction R02291 (CHLNCDRAFT_134577), as in step 2 of module M00018.
Step 3: L-Aspartate 4-semialdehyde <=> (2S,4S)-4-Hydroxy-2,3,4,5-tetrahydrodipicolinate. L-Aspartate 4-semialdehyde + Pyruvate <=> (2S,4S)-4-Hydroxy-2,3,4,5-tetrahydrodipicolinate + H2O (R10147, EC 4.3.3.7). Catalysed by 4-hydroxy-tetrahydrodipicolinate synthase: CHLNCDRAFT_48335.
Step 4: (2S,4S)-4-Hydroxy-2,3,4,5-tetrahydrodipicolinate <=> 2,3,4,5-Tetrahydrodipicolinate. 2,3,4,5-Tetrahydrodipicolinate + NAD+ + H2O <=> (2S,4S)-4-Hydroxy-2,3,4,5-tetrahydrodipicolinate + NADH + H+ (R04198, EC 1.17.1.8). Catalysed by 4-hydroxy-tetrahydrodipicolinate reductase: CHLNCDRAFT_25269. Alternatively: 2,3,4,5-Tetrahydrodipicolinate + NADP+ + H2O <=> (2S,4S)-4-Hydroxy-2,3,4,5-tetrahydrodipicolinate + NADPH + H+ (R04199, EC 1.17.1.8). Catalysed by 4-hydroxy-tetrahydrodipicolinate reductase: CHLNCDRAFT_25269.
Step 5: 2,3,4,5-Tetrahydrodipicolinate <=> LL-2,6-Diaminoheptanedioate. Reaction R07613. No gene is listed for this step.
Step 6: LL-2,6-Diaminoheptanedioate <=> meso-2,6-Diaminoheptanedioate (R02735, EC 5.1.1.7). Catalysed by diaminopimelate epimerase: CHLNCDRAFT_36797.
Step 7: meso-2,6-Diaminoheptanedioate <=> L-Lysine. meso-2,6-Diaminoheptanedioate <=> L-Lysine + CO2 (R00451, EC 4.1.1.20). Catalysed by diaminopimelate decarboxylase: CHLNCDRAFT_58576.

Riboflavin biosynthesis, plants and bacteria, GTP => riboflavin/FMN/FAD (module M00125, partly present)
Step 1: GTP <=> 2,5-Diamino-6-(5-phospho-D-ribosylamino)pyrimidin-4(3H)-one. GTP + 4 H2O <=> Formate + 2,5-Diamino-6-(5-phospho-D-ribosylamino)pyrimidin-4(3H)-one + 2 Orthophosphate (R00425, EC 3.5.4.25). Catalysed by 3,4-dihydroxy 2-butanone 4-phosphate synthase / GTP cyclohydrolase II: CHLNCDRAFT_24136.
Step 2: 2,5-Diamino-6-(5-phospho-D-ribosylamino)pyrimidin-4(3H)-one <=> 5-Amino-6-(5'-phosphoribosylamino)uracil. 2,5-Diamino-6-(5-phospho-D-ribosylamino)pyrimidin-4(3H)-one + H2O <=> 5-Amino-6-(5'-phosphoribosylamino)uracil + Ammonia (R03459, EC 3.5.4.26). Catalysed by diaminohydroxyphosphoribosylaminopyrimidine deaminase / 5-amino-6-(5-phosphoribosylamino)uracil reductase: CHLNCDRAFT_24125.
Step 3: 5-Amino-6-(5'-phosphoribosylamino)uracil <=> 5-Amino-6-(5'-phospho-D-ribitylamino)uracil. 5-Amino-6-(5'-phospho-D-ribitylamino)uracil + NADP+ <=> 5-Amino-6-(5'-phosphoribosylamino)uracil + NADPH + H+ (R03458, EC 1.1.1.193). Catalysed by diaminohydroxyphosphoribosylaminopyrimidine deaminase / 5-amino-6-(5-phosphoribosylamino)uracil reductase: CHLNCDRAFT_24125.
Step 4: 5-Amino-6-(5'-phospho-D-ribitylamino)uracil <=> 5-Amino-6-(1-D-ribitylamino)uracil. 5-Amino-6-(5'-phospho-D-ribitylamino)uracil + H2O <=> 5-Amino-6-(1-D-ribitylamino)uracil + Orthophosphate (R07280, EC 3.1.3.104). Catalysed by FMN hydrolase / 5-amino-6-(5-phospho-D-ribitylamino)uracil phosphatase: CHLNCDRAFT_52708; 5-amino-6-(5-phospho-D-ribitylamino)uracil phosphatase: CHLNCDRAFT_23377.
Step 5: New starting compound: D-Ribulose 5-phosphate <=> L-3,4-Dihydroxybutan-2-one 4-phosphate. D-Ribulose 5-phosphate <=> L-3,4-Dihydroxybutan-2-one 4-phosphate + Formate (R07281, EC 4.1.99.12). Catalysed by 3,4-dihydroxy 2-butanone 4-phosphate synthase / GTP cyclohydrolase II: CHLNCDRAFT_24136.
Step 6: 5-Amino-6-(1-D-ribitylamino)uracil + L-3,4-Dihydroxybutan-2-one 4-phosphate <=> 6,7-Dimethyl-8-(D-ribityl)lumazine. Reaction R04457. No gene is listed for this step.
Step 7: 6,7-Dimethyl-8-(D-ribityl)lumazine <=> Riboflavin. 2 6,7-Dimethyl-8-(D-ribityl)lumazine <=> Riboflavin + 5-Amino-6-(1-D-ribitylamino)uracil (R00066, EC 2.5.1.9). Catalysed by riboflavin synthase: CHLNCDRAFT_37484.
Step 8: Riboflavin <=> FMN. ATP + Riboflavin <=> ADP + FMN (R00549, EC 2.7.1.26). Catalysed by riboflavin kinase: CHLNCDRAFT_14012; riboflavin kinase / FMN hydrolase: CHLNCDRAFT_30316.
Step 9: FMN <=> FAD. Reaction R00161. No gene is listed for this step.

Ascorbate biosynthesis, plants, fructose-6P => ascorbate (module M00114, partly present)
Step 1: D-Fructose 6-phosphate <=> D-Mannose 6-phosphate. D-Mannose 6-phosphate <=> D-Fructose 6-phosphate (R00772, EC 5.3.1.8). Catalysed by mannose-6-phosphate isomerase: CHLNCDRAFT_139231.
Step 2: D-Mannose 6-phosphate <=> D-Mannose 1-phosphate. Reaction R01818. No gene is listed for this step.
Step 3: D-Mannose 1-phosphate <=> GDP-mannose. GTP + D-Mannose 1-phosphate <=> Diphosphate + GDP-mannose (R00885, EC 2.7.7.13). Catalysed by mannose-1-phosphate guanylyltransferase: CHLNCDRAFT_133102.
Step 4: GDP-mannose <=> GDP-L-galactose (R00889, EC 5.1.3.18). Catalysed by GDP-D-mannose 3', 5'-epimerase: CHLNCDRAFT_140350.
Step 5: GDP-L-galactose <=> beta-L-Galactose 1-phosphate. GDP-L-galactose + D-Mannose 1-phosphate <=> beta-L-Galactose 1-phosphate + GDP-mannose (R07678, EC 2.7.7.69). Catalysed by GDP-L-galactose phosphorylase: CHLNCDRAFT_57139.
Step 6: beta-L-Galactose 1-phosphate <=> L-Galactose. beta-L-Galactose 1-phosphate + H2O <=> L-Galactose + Orthophosphate (R07674, EC 3.1.3.93). Catalysed by inositol-phosphate phosphatase / L-galactose 1-phosphate phosphatase: CHLNCDRAFT_34254; inositol-phosphate phosphatase / L-galactose 1-phosphate phosphatase / histidinol-phosphatase: CHLNCDRAFT_58575.
Step 7: L-Galactose <=> L-Galactono-1,4-lactone. L-Galactose + NAD+ <=> L-Galactono-1,4-lactone + NADH + H+ (R07675, EC 1.1.1.316). Catalysed by L-galactose dehydrogenase: CHLNCDRAFT_25289.
Step 8: L-Galactono-1,4-lactone <=> Ascorbate. L-Galactono-1,4-lactone + 2 Ferricytochrome c <=> Ascorbate + 2 Ferrocytochrome c + 2 H+ (R00640, EC 1.3.2.3). Catalysed by L-galactono-1,4-lactone dehydrogenase: CHLNCDRAFT_28225.

Siroheme biosynthesis, glutamyl-tRNA => siroheme (module M00846, partly present)
Step 1: L-Glutamyl-tRNA(Glu) <=> (S)-4-Amino-5-oxopentanoate. Reaction R04109 (CHLNCDRAFT_33707), as in step 2 of module M00121.
Step 2: (S)-4-Amino-5-oxopentanoate <=> 5-Aminolevulinate. Reaction R02272 (CHLNCDRAFT_37143), as in step 3 of module M00121.
Step 3: 5-Aminolevulinate <=> Porphobilinogen. Reaction R00036 (CHLNCDRAFT_137125), as in step 4 of module M00121.
Step 4: Porphobilinogen <=> Hydroxymethylbilane. Reaction R00084 (CHLNCDRAFT_33052), as in step 5 of module M00121.
Step 5: Hydroxymethylbilane <=> Uroporphyrinogen III. Reaction R03165 (CHLNCDRAFT_144105, CHLNCDRAFT_34953), as in step 6 of module M00121.
Step 6: Uroporphyrinogen III <=> Precorrin 2. 2 S-Adenosyl-L-methionine + Uroporphyrinogen III <=> 2 S-Adenosyl-L-homocysteine + Precorrin 2 (R03194, EC 2.1.1.107). Catalysed by uroporphyrin-III C-methyltransferase: CHLNCDRAFT_141338.
Step 7: Precorrin 2 <=> Sirohydrochlorin. Reaction R03947. No gene is listed for this step.
Step 8: Sirohydrochlorin <=> Siroheme. Siroheme + 2 H+ <=> Fe2+ + Sirohydrochlorin (R02864, EC 4.99.1.4). Catalysed by sirohydrochlorin ferrochelatase: CHLNCDRAFT_133580.

Shikimate pathway, phosphoenolpyruvate + erythrose-4P => chorismate (module M00022, partly present)
Step 1: Phosphoenolpyruvate + D-Erythrose 4-phosphate <=> 2-Dehydro-3-deoxy-D-arabino-heptonate 7-phosphate. Phosphoenolpyruvate + D-Erythrose 4-phosphate + H2O <=> 2-Dehydro-3-deoxy-D-arabino-heptonate 7-phosphate + Orthophosphate (R01826, EC 2.5.1.54). Catalysed by 3-deoxy-7-phosphoheptulonate synthase: CHLNCDRAFT_58264.
Step 2: 2-Dehydro-3-deoxy-D-arabino-heptonate 7-phosphate <=> 3-Dehydroquinate. 2-Dehydro-3-deoxy-D-arabino-heptonate 7-phosphate <=> 3-Dehydroquinate + Orthophosphate (R03083, EC 4.2.3.4). Catalysed by 3-dehydroquinate synthase: CHLNCDRAFT_27963.
Step 3: 3-Dehydroquinate <=> 3-Dehydroshikimate. 3-Dehydroquinate <=> 3-Dehydroshikimate + H2O (R03084, EC 4.2.1.10). Catalysed by 3-dehydroquinate dehydratase / shikimate dehydrogenase: CHLNCDRAFT_143054.
Step 4: 3-Dehydroshikimate <=> Shikimate. Shikimate + NADP+ <=> 3-Dehydroshikimate + NADPH + H+ (R02413, EC 1.1.1.25). Catalysed by 3-dehydroquinate dehydratase / shikimate dehydrogenase: CHLNCDRAFT_143054.
Step 5: Shikimate <=> Shikimate 3-phosphate. ATP + Shikimate <=> ADP + Shikimate 3-phosphate (R02412, EC 2.7.1.71). Catalysed by shikimate kinase: CHLNCDRAFT_34609.
Step 6: Shikimate 3-phosphate <=> 5-O-(1-Carboxyvinyl)-3-phosphoshikimate. Reaction R03460. No gene is listed for this step.
Step 7: 5-O-(1-Carboxyvinyl)-3-phosphoshikimate <=> Chorismate. 5-O-(1-Carboxyvinyl)-3-phosphoshikimate <=> Chorismate + Orthophosphate (R01714, EC 4.2.3.5). Catalysed by chorismate synthase: CHLNCDRAFT_37425.

Ornithine-ammonia cycle (module M00978, partly present)
Step 1: Ammonia <=> L-Glutamine. ATP + L-Glutamate + Ammonia <=> ADP + Orthophosphate + L-Glutamine (R00253, EC 6.3.1.2). Catalysed by glutamine synthetase: CHLNCDRAFT_143431, CHLNCDRAFT_56005.
Step 2: L-Glutamine <=> Carbamoyl phosphate. 2 ATP + L-Glutamine + HCO3- + H2O <=> 2 ADP + Orthophosphate + L-Glutamate + Carbamoyl phosphate (R00575, EC 6.3.5.5). Catalysed by carbamoyl-phosphate synthase large subunit: CHLNCDRAFT_49120; carbamoyl-phosphate synthase small subunit: CHLNCDRAFT_18988.
Step 3: Carbamoyl phosphate <=> L-Citrulline. Carbamoyl phosphate + L-Ornithine <=> Orthophosphate + L-Citrulline (R01398, EC 2.1.3.3). Catalysed by ornithine carbamoyltransferase: CHLNCDRAFT_48133.
Step 4: L-Citrulline <=> N-(L-Arginino)succinate. ATP + L-Citrulline + L-Aspartate <=> AMP + Diphosphate + N-(L-Arginino)succinate (R01954, EC 6.3.4.5). Catalysed by argininosuccinate synthase: CHLNCDRAFT_52216.
Step 5: N-(L-Arginino)succinate <=> L-Arginine. N-(L-Arginino)succinate <=> Fumarate + L-Arginine (R01086, EC 4.3.2.1). Catalysed by argininosuccinate lyase: CHLNCDRAFT_26929.
Step 6: L-Arginine <=> CO2 + Ammonia. Reaction R13308. No gene is listed for this step.

Pantothenate biosynthesis, valine/L-aspartate => pantothenate (module M00119, partly present)
Step 1: L-Valine <=> 3-Methyl-2-oxobutanoic acid. Reaction R01214 (CHLNCDRAFT_137805, CHLNCDRAFT_28349, CHLNCDRAFT_57448), as in step 5 of module M00019.
Step 2: 3-Methyl-2-oxobutanoic acid <=> 2-Dehydropantoate. 5,10-Methylenetetrahydrofolate + 3-Methyl-2-oxobutanoic acid + H2O <=> Tetrahydrofolate + 2-Dehydropantoate (R01226, EC 2.1.2.11). Catalysed by 3-methyl-2-oxobutanoate hydroxymethyltransferase: CHLNCDRAFT_30881.
Step 3: 2-Dehydropantoate <=> (R)-Pantoate. Reaction R02472. No gene is listed for this step.
Step 4: New starting compound: L-Aspartate <=> beta-Alanine. L-Aspartate <=> beta-Alanine + CO2 (R00489, EC 4.1.1.15). Catalysed by glutamate decarboxylase: CHLNCDRAFT_133312, CHLNCDRAFT_35292.
Step 5: (R)-Pantoate + beta-Alanine <=> Pantothenate. ATP + (R)-Pantoate + beta-Alanine <=> AMP + Diphosphate + Pantothenate (R02473, EC 6.3.2.1). Catalysed by pantoate--beta-alanine ligase: CHLNCDRAFT_28947.

Trehalose biosynthesis, D-glucose-1P => trehalose (module M00565, partly present)
Step 1: D-Glucose 1-phosphate <=> ADP-glucose. ATP + D-Glucose 1-phosphate <=> Diphosphate + ADP-glucose (R00948, EC 2.7.7.27). Catalysed by glucose-1-phosphate adenylyltransferase: CHLNCDRAFT_144789, CHLNCDRAFT_37654, CHLNCDRAFT_56519.
Step 2: ADP-glucose <=> Amylose. ADP-glucose + Amylose <=> ADP + Amylose (R02421, EC 2.4.1.21, 2.4.1.242). Catalysed by starch synthase: CHLNCDRAFT_134595, CHLNCDRAFT_25546, CHLNCDRAFT_6734, CHLNCDRAFT_6787; granule-bound starch synthase: CHLNCDRAFT_58262.
Step 3: Amylose <=> Starch (R02110, EC 2.4.1.18). Catalysed by 1,4-alpha-glucan branching enzyme: CHLNCDRAFT_29960, CHLNCDRAFT_33566.
Step 4: Starch <=> Maltodextrin. Starch + n H2O <=> (n+1) Maltodextrin (R11261, EC 3.2.1.68). Catalysed by isoamylase: CHLNCDRAFT_34754, CHLNCDRAFT_58311.
Step 5: Maltodextrin <=> 1-alpha-D-[(1->4)-alpha-D-Glucosyl](n-1)-alpha-D-glucopyranoside. Reaction R01824. No gene is listed for this step.
Step 6: 1-alpha-D-[(1->4)-alpha-D-Glucosyl](n-1)-alpha-D-glucopyranoside <=> alpha,alpha-Trehalose. Reaction R11256. No gene is listed for this step.

Glyoxylate cycle (module M00012, partly present)
Step 1: Acetyl-CoA + Oxaloacetate <=> Citrate. Citrate + CoA <=> Acetyl-CoA + H2O + Oxaloacetate (R00351, EC 2.3.3.1). Catalysed by citrate synthase: CHLNCDRAFT_142756, CHLNCDRAFT_36371.
Step 2: Citrate <=> cis-Aconitate. Reaction R01325. No gene is listed for this step.
Step 3: cis-Aconitate <=> Isocitrate. Reaction R01900. No gene is listed for this step.
Step 4: Isocitrate <=> Glyoxylate. Reaction R00479. No gene is listed for this step.
Step 5: Acetyl-CoA + Glyoxylate <=> (S)-Malate. (S)-Malate + CoA <=> Acetyl-CoA + H2O + Glyoxylate (R00472, EC 2.3.3.9). Catalysed by malate synthase: CHLNCDRAFT_133175.
Step 6: (S)-Malate <=> Oxaloacetate. (S)-Malate + NAD+ <=> Oxaloacetate + NADH + H+ (R00342, EC 1.1.1.37). Catalysed by malate dehydrogenase: CHLNCDRAFT_32420; malate dehydrogenase: CHLNCDRAFT_18230, CHLNCDRAFT_59566, CHLNCDRAFT_59812.

Leucine biosynthesis, 2-oxoisovalerate => 2-oxoisocaproate (module M00432, partly present)
Step 1: 3-Methyl-2-oxobutanoic acid + Acetyl-CoA <=> alpha-Isopropylmalate. alpha-Isopropylmalate + CoA <=> Acetyl-CoA + 3-Methyl-2-oxobutanoic acid + H2O (R01213, EC 2.3.3.13). Catalysed by 2-isopropylmalate synthase: CHLNCDRAFT_133663.
Step 2: alpha-Isopropylmalate <=> (2R,3S)-3-Isopropylmalate. alpha-Isopropylmalate <=> 2-Isopropylmaleate + H2O (R03968, EC 4.2.1.33). Catalysed by 3-isopropylmalate/(R)-2-methylmalate dehydratase large subunit: CHLNCDRAFT_30204; 3-isopropylmalate/(R)-2-methylmalate dehydratase small subunit: CHLNCDRAFT_12715. Then: (2R,3S)-3-Isopropylmalate <=> 2-Isopropylmaleate + H2O (R04001, EC 4.2.1.33). Catalysed by 3-isopropylmalate/(R)-2-methylmalate dehydratase large subunit: CHLNCDRAFT_30204; 3-isopropylmalate/(R)-2-methylmalate dehydratase small subunit: CHLNCDRAFT_12715.
Step 3: (2R,3S)-3-Isopropylmalate => 4-Methyl-2-oxopentanoate. Reaction R04426 then R01652. No gene is listed for this step.

Ethylene biosynthesis, methionine => ethylene (module M00368, partly present)
Step 1: L-Methionine <=> S-Adenosyl-L-methionine. Orthophosphate + Diphosphate + S-Adenosyl-L-methionine <=> ATP + L-Methionine + H2O (R00177, EC 2.5.1.6). Catalysed by S-adenosylmethionine synthetase: CHLNCDRAFT_145246.
Step 2: S-Adenosyl-L-methionine <=> 1-Aminocyclopropane-1-carboxylate. S-Adenosyl-L-methionine <=> 1-Aminocyclopropane-1-carboxylate + 5'-Methylthioadenosine (R00179, EC 4.4.1.14). Catalysed by 1-aminocyclopropane-1-carboxylate synthase: CHLNCDRAFT_137035.
Step 3: 1-Aminocyclopropane-1-carboxylate <=> Ethylene. Reaction R07214. No gene is listed for this step.

Melatonin biosynthesis, plants, tryptophan => serotonin => melatonin (module M00936, partly present)
Step 1: L-Tryptophan <=> Tryptamine. L-Tryptophan <=> Tryptamine + CO2 (R00685, EC 4.1.1.105, 4.1.1.28). Catalysed by aromatic-L-amino-acid/L-tryptophan decarboxylase: CHLNCDRAFT_141314.
Step 2: Tryptamine <=> Serotonin. Reaction R12659. No gene is listed for this step.
Step 3: Serotonin <=> N-Acetylserotonin. Acetyl-CoA + Serotonin <=> CoA + N-Acetylserotonin (R02911, EC 2.3.1.87). Catalysed by aralkylamine N-acetyltransferase: CHLNCDRAFT_143824, CHLNCDRAFT_57286.
Step 4: N-Acetylserotonin <=> Melatonin. Reaction R03130. No gene is listed for this step.

Further reactions
  (S)-2,3-Epoxysqualene <=> Cycloartenol (R03200, EC 5.4.99.8). Catalysed by cycloartenol synthase: CHLNCDRAFT_22200.
  Cycloeucalenol <=> Obtusifoliol (R03775, EC 5.5.1.9). Catalysed by cycloeucalenol cycloisomerase: CHLNCDRAFT_11379.
  Obtusifoliol <=> 4alpha-Methyl-5alpha-ergosta-8,14,24(28)-trien-3beta-ol. Obtusifoliol + 3 [Reduced NADPH---hemoprotein reductase] + 3 Oxygen <=> 4alpha-Methyl-5alpha-ergosta-8,14,24(28)-trien-3beta-ol + Formate + 3 [Oxidized NADPH---hemoprotein reductase] + 4 H2O (R05731, EC 1.14.14.154). Catalysed by sterol 14alpha-demethylase: CHLNCDRAFT_56217.
  4alpha-Methylfecosterol <=> 24-Methylenelophenol (R07484, EC 5.3.3.5). Catalysed by cholestenol Delta-isomerase: CHLNCDRAFT_34496.
  Delta7-Avenasterol <=> 5-Dehydroavenasterol. Delta7-Avenasterol + 2 Ferrocytochrome b5 + Oxygen + 2 H+ <=> 5-Dehydroavenasterol + 2 Ferricytochrome b5 + 2 H2O (R07486, EC 1.14.19.20). Catalysed by Delta7-sterol 5-desaturase: CHLNCDRAFT_37407, CHLNCDRAFT_57760.
  Episterol <=> 5-Dehydroepisterol. Episterol + 2 Ferrocytochrome b5 + Oxygen + 2 H+ <=> 5-Dehydroepisterol + 2 Ferricytochrome b5 + 2 H2O (R07491, EC 1.14.19.20). Catalysed by Delta7-sterol 5-desaturase: CHLNCDRAFT_37407, CHLNCDRAFT_57760.
  trans,trans-Farnesyl diphosphate <=> Presqualene diphosphate. 2 trans,trans-Farnesyl diphosphate <=> Diphosphate + Presqualene diphosphate (R00702, EC 2.5.1.21). Catalysed by farnesyl-diphosphate farnesyltransferase: SQS (CHLNCDRAFT_18492).
  Presqualene diphosphate <=> Squalene. Presqualene diphosphate + NADPH + H+ <=> Diphosphate + Squalene + NADP+ (R02872, EC 2.5.1.21). Catalysed by farnesyl-diphosphate farnesyltransferase: SQS.
  Squalene <=> (S)-2,3-Epoxysqualene. Squalene + Oxygen + [Reduced NADPH---hemoprotein reductase] <=> (S)-2,3-Epoxysqualene + [Oxidized NADPH---hemoprotein reductase] + H2O (R02874, EC 1.14.14.17). Catalysed by squalene monooxygenase: CHLNCDRAFT_137251.
  Lanosterol <=> 4,4-Dimethyl-5alpha-cholesta-8,14,24-trien-3beta-ol. Lanosterol + 3 [Reduced NADPH---hemoprotein reductase] + 3 Oxygen <=> 4,4-Dimethyl-5alpha-cholesta-8,14,24-trien-3beta-ol + Formate + 3 [Oxidized NADPH---hemoprotein reductase] + 4 H2O (R05640, EC 1.14.14.154). Catalysed by sterol 14alpha-demethylase: CHLNCDRAFT_56217.
  4alpha-Methylzymosterol-4-carboxylate <=> 3-Keto-4-methylzymosterol. 4alpha-Methylzymosterol-4-carboxylate + NADP+ <=> 3-Keto-4-methylzymosterol + NADPH + H+ + CO2 (R07494, EC 1.1.1.170). Catalysed by sterol-4alpha-carboxylate 3-dehydrogenase (decarboxylating): CHLNCDRAFT_49861.
  4alpha-Carboxy-5alpha-cholesta-8,24-dien-3beta-ol <=> Zymosterone. 4alpha-Carboxy-5alpha-cholesta-8,24-dien-3beta-ol + NADP+ <=> Zymosterone + NADPH + H+ + CO2 (R12404, EC 1.1.1.170). Catalysed by sterol-4alpha-carboxylate 3-dehydrogenase (decarboxylating): CHLNCDRAFT_49861.
  Acetyl-CoA <=> Acetoacetyl-CoA. 2 Acetyl-CoA <=> CoA + Acetoacetyl-CoA (R00238, EC 2.3.1.16, 2.3.1.9). Catalysed by acetyl-CoA C-acetyltransferase: CHLNCDRAFT_27161; acetyl-CoA acyltransferase 1: CHLNCDRAFT_143854, CHLNCDRAFT_143855, CHLNCDRAFT_25846.
  Acetoacetyl-CoA + Acetyl-CoA <=> (S)-3-Hydroxy-3-methylglutaryl-CoA. (S)-3-Hydroxy-3-methylglutaryl-CoA + CoA <=> Acetyl-CoA + H2O + Acetoacetyl-CoA (R01978, EC 2.3.3.10). Catalysed by hydroxymethylglutaryl-CoA synthase: CHLNCDRAFT_138158.
  Isopentenyl phosphate <=> Isopentenyl diphosphate. ATP + Isopentenyl phosphate <=> ADP + Isopentenyl diphosphate (R10093, EC 2.7.4.26). Catalysed by isopentenyl phosphate kinase: CHLNCDRAFT_12639.
  4-Hydroxybenzoate + all-trans-Polyprenyl diphosphate <=> 4-Hydroxy-3-polyprenylbenzoate. all-trans-Polyprenyl diphosphate + 4-Hydroxybenzoate <=> 4-Hydroxy-3-polyprenylbenzoate + Diphosphate (R05000, EC 2.5.1.39). Catalysed by 4-hydroxybenzoate polyprenyltransferase: CHLNCDRAFT_9858.
  2-Methoxy-6-all-trans-polyprenyl-1,4-benzoquinol <=> 5-Methoxy-2-methyl-3-(all-trans-polyprenyl)benzene-1,4-diol. S-Adenosyl-L-methionine + 2-Methoxy-6-all-trans-polyprenyl-1,4-benzoquinol <=> S-Adenosyl-L-homocysteine + 5-Methoxy-2-methyl-3-(all-trans-polyprenyl)benzene-1,4-diol (R09737, EC 2.1.1.201). Catalysed by 2-methoxy-6-polyprenyl-1,4-benzoquinol methylase: CHLNCDRAFT_135406.
  Indoleglycerol phosphate <=> Indole. Indoleglycerol phosphate <=> Indole + D-Glyceraldehyde 3-phosphate (R02340, EC 4.2.1.20). Catalysed by tryptophan synthase alpha chain: CHLNCDRAFT_48138; tryptophan synthase beta chain: CHLNCDRAFT_56342; tryptophan synthase beta chain: CHLNCDRAFT_141793.
  Canthaxanthin <=> Phoenicoxanthin. Canthaxanthin + 2 Reduced ferredoxin + H+ + Oxygen <=> Phoenicoxanthin + 2 Oxidized ferredoxin + H2O (R07568, EC 1.14.15.24). Catalysed by beta-carotene 3-hydroxylase: CHLNCDRAFT_24463.
  Phoenicoxanthin <=> Astaxanthin. Phoenicoxanthin + 2 Reduced ferredoxin + H+ + Oxygen <=> Astaxanthin + 2 Oxidized ferredoxin + H2O (R07572, EC 1.14.15.24). Catalysed by beta-carotene 3-hydroxylase: CHLNCDRAFT_24463.
  Lycopene <=> 3,4-Dehydrolycopene. Lycopene + Reduced acceptor + Oxygen <=> 3,4-Dehydrolycopene + Acceptor + H2O (R07518, EC 1.3.99.30). Catalysed by phytoene desaturase (3,4-didehydrolycopene-forming): CHLNCDRAFT_48542.
  Phenylpyruvate <=> L-Phenylalanine. L-Phenylalanine + 2-Oxoglutarate <=> Phenylpyruvate + L-Glutamate (R00694, EC 2.6.1.1, 2.6.1.9). Catalysed by aspartate aminotransferase, chloroplastic: CHLNCDRAFT_137913; histidinol-phosphate aminotransferase: CHLNCDRAFT_49237; aspartate aminotransferase, cytoplasmic: CHLNCDRAFT_59799; bifunctional aspartate aminotransferase and glutamate/aspartate-prephenate aminotransferase: CHLNCDRAFT_48481.
  L-Glutamate + L-Cysteine => gamma-L-Glutamyl-L-cysteine. ATP + L-Glutamate + L-Cysteine <=> ADP + Orthophosphate + gamma-L-Glutamyl-L-cysteine (R00894, EC 6.3.2.2). Catalysed by glutamate---cysteine ligase: CHLNCDRAFT_26566.
